Pathway: Nucleotide excision repair - Aliivibrio fischeri ES114
KEGG pathway vfi03420
Organism: Aliivibrio fischeri ES114 (Prokaryotes > Bacteria > other Gammaproteobacteria > Aliivibrio)
Projected from a reference pathway through KEGG orthologs, so not all of it need apply to this organism.
Class: Genetic Information Processing > Replication and repair

Nucleotide excision repair (NER) is a mechanism to recognize and repair bulky DNA damage caused by compounds, environmental carcinogens, and exposure to UV-light. In humans hereditary defects in the NER pathway are linked to at least three diseases: xeroderma pigmentosum (XP), Cockayne syndrome (CS), and trichothiodystrophy (TTD). The repair of damaged DNA involves at least 30 polypeptides within two different sub-pathways of NER known as transcription-coupled repair (TCR-NER) and global genome repair (GGR-NER). TCR refers to the expedited repair of lesions located in the actively transcribed strand of genes by RNA polymerase II (RNAP II). In GGR-NER the first step of damage recognition involves XPC-hHR23B complex together with XPE complex (in prokaryotes, uvrAB complex). The following steps of GGR-NER and TCR-NER are similar.

## Genes
* mfd (VF_A0460): transcription-repair coupling factor [K03723; EC 5.6.2.4]
* uvrA (VF_0341): ATPase and DNA damage recognition protein of nucleotide excision repair excinuclease UvrABC [K03701]
* uvrB (VF_0936): excinulease of nucleotide excision repair, DNA damage recognition component [K03702]
* uvrC (VF_1626): excinuclease UvrABC, endonuclease subunit [K03703]
* uvrD (VF_0068): DNA-dependent ATPase I and helicase II [K03657; EC 5.6.2.4]
* polA (VF_0074): fused DNA polymerase I 5'->3' exonuclease/3'->5' polymerase/3'->5' exonuclease [K02335; EC 2.7.7.7]
* ligA (VF_1890): DNA ligase, NAD(+)-dependent [K01972; EC 6.5.1.2]
